Peptidoglycan biosynthesis in Gardnerella vaginalis
Subsystem of 2702.527 (emmamglass/bacterialvaginosis_interactions), a genome-scale metabolic model of Gardnerella vaginalis. It holds 8 reactions and 6 genes.
The model file names no subsystems; reactions are grouped by the subsystem or pathway that their identifiers have in BiGG, VMH, KEGG or MetaCyc, so a group may be only a fragment of its pathway.
Gene identifiers with a prefix, such as lje:BUE77_02575, appear to be sequence matches in KEGG and can belong to other species.

reaction | equation | compartment | EC | gene rule | PMID
rxn03901_c: Undecaprenyl-diphosphate phosphohydrolase | Bactoprenyl diphosphate + H2O -> Undecaprenylphosphate + Phosphate + 2 H+ | cytosol | 3.6.1.27 | lje:BUE77_02575 | -
rxn03903_c: Udpmurac(Oyl-L-Ala-D-Gamma-Glu-L-Lys-D-Ala-D-Ala):Undecaprenyl-Phosphate Phospho-N-Acetylmuramoyl-Pentapeptide-Transferase | UDPMurAc(oyl-L-Ala-D-gamma-Glu-L-Lys-D-Ala-D-Ala) + Undecaprenylphosphate <-> MurAc(oyl-L-Ala-D-gamma-Glu-L-Lys-D-Ala-D-Ala)-diphospho- undecaprenol + UMP | cytosol | 2.7.8.13 | gvh:HMPREF9231_1086 | -
rxn03904_c: Udp-N-Acetylmuramoyl-L-Alanyl-Gamma-D-Glutamyl-Meso-2,6-Diaminopimeloyl-D-Alanyl-D-Alanine:Undecaprenyl-Phosphate Phospho-N-Acetylmuramoyl-Pentapeptide-Transferase | UDP-N-acetylmuramoyl-L-alanyl-D-glutamyl-6-carboxy-L-lysyl-D-alanyl- D-alanine + Undecaprenylphosphate <-> Undecaprenyl-diphospho-N-acetylmuramoyl-L-alanyl-D-glutamyl-meso-2-6-diaminopimeloyl-D-alanyl-D-alanine + UMP | cytosol | 2.7.8.13 | gvh:HMPREF9231_1086 | -
rxn03408_c: Udp-N-Acetyl-D-Glucosamine:Undecaprenyl-Diphospho-N-Acetylmuramoyl-L-Alanyl-Gamma-D-Glutamyl-Meso-2,6-Diaminopimeloyl-D-Alanyl-D-Alanine 4-Beta-N-Acetylglucosaminlytransferase | Undecaprenyl-diphospho-N-acetylmuramoyl-L-alanyl-D-glutamyl-meso-2-6-diaminopimeloyl-D-alanyl-D-alanine + UDP-N-acetylglucosamine <-> Undecaprenyl-diphospho-N-acetylmuramoyl--N-acetylglucosamine-L-ala-D-glu-meso-2-6-diaminopimeloyl-D-ala-D-ala + UDP | cytosol | 2.4.1.227 | gvh:HMPREF9231_1083 or lxy:O159_16300 | -
rxn03933_c: Udp-N-Acetyl-D-Glucosamine:N-Acetyl-Alpha-D-Muramyl(Oyl-L-Ala-Gamma-D-Glu-L-Lys-D-Ala-D-Ala)-Diphosphoundecaprenol 4-Beta-N-Acetylglucosaminlytransferase | UDP-N-acetylglucosamine + MurAc(oyl-L-Ala-D-gamma-Glu-L-Lys-D-Ala-D-Ala)-diphospho- undecaprenol <-> Undecaprenyl-diphospho-N-acetylmuramoyl-(N-acetylglucosamine)-L-alanyl-gamma-D-glutamyl-L-lysyl-D-alanyl-D-alanine + UDP | cytosol | 2.4.1.227 | gvh:HMPREF9231_1083 or lxy:O159_16300 | -
rxn03140_c: Udp-N-Acetylmuramoyl-L-Alanyl-D-Glutamyl-L-Lysine:Alanyl-D-Alanine Ligase (Adp-Forming) | UDP-N-acetylmuramoyl-L-alanyl-D-glutamyl-L-lysine + ATP + Ala-Ala <-> UDP-N-acetylmuramoyl-L-alanyl-D-glutamyl-L-lysyl-D-alanyl-D-alanine + ADP + Phosphate + H+ | cytosol | 6.3.2.10 | slac:SKTS_14590 or gvh:HMPREF9231_1087 | -
rxn02010_c: UDP-N-acetylmuramoyl-L-alanyl-D-glutamate:L-lysine ligase | L-Lysine + ATP + UDP-N-acetylmuramoyl-L-alanyl-D-glutamate -> UDP-N-acetylmuramoyl-L-alanyl-gamma-D-glutamyl-L-lysine + ADP + Phosphate + H+ | cytosol | 6.3.2.7 | - | -
rxn03141_c: UDP-N-acetylmuramoyl-L-alanyl-D-glutamyl-L-lysine:alanyl-D-alanine | ATP + Ala-Ala + UDP-N-acetylmuramoyl-L-alanyl-gamma-D-glutamyl-L-lysine -> UDPMurAc(oyl-L-Ala-D-gamma-Glu-L-Lys-D-Ala-D-Ala) + ADP + Phosphate + H+ | cytosol | 6.3.2.10 | - | -